One subsystem of filtered-Reactions.tbl (DriesClose/Validation-PaRMMoSaHN), a genome-scale metabolic model of an organism or community that the file does not name: 3 reactions and 5 genes.

1. dTTP:alpha-D-glucose-1-phosphate thymidylyltransferase, EC 2.7.7.24
   Glucose-1-phosphate + TTP <=> PPi + dTDPglucose  (cytosol)
   Genes: EGBHEG_04220 or EGBHEG_07315

2. dTDPglucose 4,6-hydro-lyase, EC 4.2.1.46
   dTDPglucose => H2O + dTDP-4-oxo-6-deoxy-D-glucose  (cytosol)
   Genes: EGBHEG_04205 or EGBHEG_07325

3. dTDP-4-dehydro-6-deoxy-D-glucose 3,5-epimerase, EC 5.1.3.13
   dTDP-4-oxo-6-deoxy-D-glucose <=> dTDP-4-oxo-L-rhamnose  (cytosol)
   Genes: EGBHEG_07320

Genes: EGBHEG_04220, EGBHEG_07315, EGBHEG_04205, EGBHEG_07325, EGBHEG_07320

Subsystem: dTDP-sibirosamine biosynthesis